A KEGG organism pathway
Organism: Acetobacter pasteurianus IFO 3283-22 (Prokaryotes > Bacteria > Alphaproteobacteria > Acetobacter)
The steps and any description are KEGG's general ones. This genome's genes are matched to them by orthology.

Reaction sequence 1 (genes listed for only part of it):
1. D-Glucose 1-phosphate => ADP-glucose. Reaction R00948. No gene is listed for this step.
2. ADP-glucose => Amylose. ADP-glucose + Amylose <=> ADP + Amylose (R02421, EC 2.4.1.21). Catalysed by starch synthase: APA22_20820.
3. Amylose <=> Starch (R02110, EC 2.4.1.18). Catalysed by 1,4-alpha-glucan branching enzyme: APA22_20810.
4. Starch => Maltodextrin. Starch + n H2O <=> (n+1) Maltodextrin (R11261, EC 3.2.1.68). Catalysed by isoamylase: glgX (APA22_20830).
5. Maltodextrin <=> 1-alpha-D-[(1->4)-alpha-D-Glucosyl](n-1)-alpha-D-glucopyranoside (R01824, EC 5.4.99.15). Catalysed by (1->4)-alpha-D-glucan 1-alpha-D-glucosylmutase: APA22_20790.
6. 1-alpha-D-[(1->4)-alpha-D-Glucosyl](n-1)-alpha-D-glucopyranoside => alpha,alpha-Trehalose. 1-alpha-D-[(1->4)-alpha-D-Glucosyl](n-1)-alpha-D-glucopyranoside + H2O <=> alpha,alpha-Trehalose + Maltodextrin (R11256, EC 3.2.1.141). Catalysed by maltooligosyltrehalose trehalohydrolase: APA22_20800.

Further reactions:
D-Glucose 1-phosphate => UDP-glucose. UTP + D-Glucose 1-phosphate <=> Diphosphate + UDP-glucose (R00289, EC 2.7.7.9). Catalysed by UTP--glucose-1-phosphate uridylyltransferase: APA22_11170.
D-Glucose 1-phosphate <=> D-Glucose 6-phosphate (R08639, EC 5.4.2.2). Catalysed by phosphoglucomutase: APA22_15810.
alpha,alpha-Trehalose => D-Glucose. alpha,alpha-Trehalose + H2O <=> 2 D-Glucose (R00010, EC 3.2.1.28). Catalysed by alpha,alpha-trehalase: APA22_12690.
D-Glucose 6-phosphate <=> D-Fructose 6-phosphate (R00771, EC 5.3.1.9). Catalysed by transaldolase / glucose-6-phosphate isomerase: APA22_23120.
UDP-glucose + D-Glucose 6-phosphate => alpha,alpha'-Trehalose 6-phosphate. UDP-glucose + alpha-D-Glucose 6-phosphate <=> UDP + alpha,alpha'-Trehalose 6-phosphate (R02737, EC 2.4.1.15). Catalysed by trehalose 6-phosphate synthase: APA22_02340.
alpha,alpha'-Trehalose 6-phosphate => alpha,alpha-Trehalose. alpha,alpha'-Trehalose 6-phosphate + H2O <=> alpha,alpha-Trehalose + Orthophosphate (R02778, EC 3.1.3.12). Catalysed by trehalose 6-phosphate phosphatase: APA22_02330.
D-Fructose => D-Fructose 6-phosphate. ATP + D-Fructose <=> ADP + D-Fructose 6-phosphate (R00760, EC 2.7.1.4). Catalysed by fructokinase: APA22_14900.

Name of this pathway: Starch and sucrose metabolism - Acetobacter pasteurianus IFO 3283-22
KEGG pathway apq00500
Class: Metabolism > Carbohydrate metabolism
